One subsystem of Path2Models BMID000000141937, a genome-scale metabolic model of Campylobacter curvus (strain 525.92): 20 reactions and 38 genes.
The model assigns no subsystems; reactions are grouped by the KEGG pathway of their KEGG reaction, so a group may be only a fragment of its pathway. Arrows are two-way because the pipeline did not curate directions.

reaction | equation | compartment | EC | gene rule | PMID
5-phosphoribosylamine:diphosphate phospho-alpha-D-ribosyltransferase (glutamate-amidating) | H2O + L-glutamine zwitterion + 5-phosphoribosyl diphosphate <=> diphosphate(3-) + 5-phosphonato-D-ribosylaminium(1-) + L-glutamate | intracellular | 2.4.2.14 | CCV52592_0845 or MetaCyc_GJ9P_243_MONOMER | -
hydrogen-carbonate:L-glutamine amido-ligase (ADP-forming, carbamate-phosphorylating) | H2O + 2 ATP + L-glutamine zwitterion + bicarbonate <=> 2 H(+) + carbamoyl phosphate(2-) + 2 ADP + L-glutamate + phosphate | intracellular | 6.3.5.5 | CCV52592_0870 or CCV52592_0898 or MetaCyc_GJ9P_268_MONOMER or MetaCyc_GJ9P_295_MONOMER | -
carbamoyl-phosphate:L-aspartate carbamoyltransferase | H(+) + N-carbamoyl-L-aspartate(2-) + phosphate <=> carbamoyl phosphate(2-) + L-aspartate(1-) | intracellular | 2.1.3.2 | CCV52592_0155 or MetaCyc_GJ9P_785_MONOMER | -
IMP:L-aspartate ligase (GDP-forming) | H(+) + IMP(2-) + L-aspartate(1-) + GTP <=> 2 H(+) + GDP(2-) + N(6)-(1,2-dicarboxylatoethyl)-AMP(4-) + phosphate | intracellular | 6.3.4.4 | CCV52592_1784 or MetaCyc_GJ9P_1750_MONOMER | -
N6-(1,2-dicarboxyethyl)AMP AMP-lyase (fumarate-forming) | AMP + fumarate(2-) <=> N(6)-(1,2-dicarboxylatoethyl)-AMP(4-) | intracellular | 4.3.2.2 | CCV52592_0005 or CCV52592_1121 or MetaCyc_GJ9P_56_MONOMER or MetaCyc_GJ9P_450_MONOMER or MetaCyc_GJ9P_1110_MONOMER | -
L-Asparagine amidohydrolase | NH4(+) + L-aspartate(1-) <=> L-asparagine zwitterion + H2O | intracellular | 3.5.1.1, 3.5.1.38, 3.5.5.4 | CCV52592_1362 or CCV52592_1709 or MetaCyc_GJ9P_840_MONOMER | -
L-aspartate:ammonia ligase (AMP-forming) | H(+) + diphosphate(3-) + AMP + L-asparagine zwitterion <=> NH4(+) + ATP + L-aspartate(1-) | intracellular | 6.3.1.1, 6.3.5.4 | CCV52592_1362 or CCV52592_1709 | -
aspartate racemase | D-aspartate(1-) <=> L-aspartate(1-) | intracellular | 5.1.1.13 | CCV52592_0918 or CCV52592_1034 or CCV52592_1766 or MetaCyc_GJ9P_578_MONOMER or MetaCyc_GJ9P_907_MONOMER or MetaCyc_GJ9P_2045_MONOMER or MetaCyc_GJ9P_316_MONOMER | -
L-Citrulline:L-aspartate ligase (AMP-forming) | H(+) + diphosphate(3-) + AMP + (N(omega)-L-arginino)succinate(1-) <=> L-citrulline zwitterion + ATP + L-aspartate(1-) | intracellular | 6.3.4.5 | CCV52592_1976 or MetaCyc_GJ9P_1118_MONOMER | -
L-Aspartate ammonia-lyase | NH4(+) + fumarate(2-) <=> L-aspartate(1-) | intracellular | 3.5.1.38, 4.3.1.1 | CCV52592_2124 | -
L-aspartate:L-glutamine amido-ligase (AMP-forming) | H2O + ATP + L-glutamine zwitterion + L-aspartate(1-) <=> H(+) + diphosphate(3-) + AMP + L-asparagine zwitterion + L-glutamate | intracellular | 6.3.5.4 | CCV52592_1362 or CCV52592_1709 | -
L-Glutamate:NADP+ oxidoreductase (deaminating) | H2O + NADP(+) + L-glutamate <=> H(+) + NH4(+) + 2-oxoglutarate + NADPH | intracellular | 1.4.1.13, 1.4.1.2, 1.4.1.3, 1.4.1.4 | CCV52592_0886 or MetaCyc_GJ9P_284_MONOMER | -
L-glutamate:NAD+ oxidoreductase (deaminating) | H2O + NAD(+) + L-glutamate <=> H(+) + NADH(2-) + NH4(+) + 2-oxoglutarate | intracellular | 1.4.1.2, 1.4.1.3, 1.4.1.4 | CCV52592_0886 | -
L-glutamate:NAD+ oxidoreductase (transaminating) | H(+) + NADH(2-) + 2-oxoglutarate + L-glutamine zwitterion <=> NAD(+) + 2 L-glutamate | intracellular | 1.4.1.14 | CCV52592_0886 | -
L-Glutamate:ammonia ligase (ADP-forming) | H(+) + L-glutamine zwitterion + ADP + phosphate <=> NH4(+) + ATP + L-glutamate | intracellular | 6.3.1.2 | CCV52592_0276 or MetaCyc_GJ9P_1373_MONOMER | -
L-glutamine:D-fructose-6-phosphate isomerase (deaminating) | L-glutamine zwitterion + beta-D-fructofuranose 6-phosphate(2-) <=> 2-ammonio-2-deoxy-D-glucopyranose 6-phosphate(1-) + L-glutamate | intracellular | 2.6.1.16 | CCV52592_0218 or MetaCyc_GJ9P_1437_MONOMER | -
L-Glutamine amidohydrolase | H2O + L-glutamine zwitterion <=> NH4(+) + L-glutamate | intracellular | 1.4.1.13, 1.4.7.1, 3.5.1.2, 3.5.1.38, 4.3.3.6, 6.3.5.4, 6.3.5.5 | CCV52592_0276 or MetaCyc_GJ9P_268_MONOMER or MetaCyc_GJ9P_295_MONOMER | -
L-Glutamate:NADP+ oxidoreductase (transaminating) | H(+) + 2-oxoglutarate + L-glutamine zwitterion + NADPH <=> NADP(+) + 2 L-glutamate | intracellular | 1.4.1.13 | CCV52592_0886 | -
L-Aspartate:2-oxoglutarate aminotransferase | oxaloacetate + L-glutamate <=> 2-oxoglutarate + L-aspartate(1-) | intracellular | 2.6.1.1 | MetaCyc_GJ9P_230_MONOMER or MetaCyc_GJ9P_857_MONOMER | -
2-(Nomega-L-arginino)succinate arginine-lyase (fumarate-forming) | L-argininium(1+) + fumarate(2-) <=> (N(omega)-L-arginino)succinate(1-) | intracellular | 4.3.2.1 | CCV52592_0522 or MetaCyc_GJ9P_593_MONOMER | -

Subsystem: Alanine, aspartate and glutamate metabolism